Cardiolipin Biosynthesis CL(10:0/13:0/13:0/14:0) (SMP0176960, PW178652)

Organism: Homo sapiens
Category: Metabolic

Description:
Cardiolipin (CL) is an important component of the inner mitochondrial membrane where it constitutes about 20% of the total lipid composition. It is essential for the optimal function of numerous enzymes that are involved in mitochondrial energy metabolism (Wikipedia). Cardiolipin biosynthesis occurs mainly in the mitochondria, but there also exists an alternative synthesis route for CDP-diacylglycerol that takes place in the endoplasmic reticulum. This second route may supplement this pathway. All membrane-localized enzymes are coloured dark green in the image. First, dihydroxyacetone phosphate (or glycerone phosphate) from glycolysis is used by the cytosolic enzyme glycerol-3-phosphate dehydrogenase [NAD(+)] to synthesize sn-glycerol 3-phosphate. Second, the mitochondrial outer membrane enzyme glycerol-3-phosphate acyltransferase esterifies an acyl-group to the sn-1 position of sn-glycerol 3-phosphate to form 1-acyl-sn-glycerol 3-phosphate (lysophosphatidic acid or LPA). Third, the enzyme 1-acyl-sn-glycerol-3-phosphate acyltransferase converts LPA into phosphatidic acid (PA or 1,2-diacyl-sn-glycerol 3-phosphate) by esterifying an acyl-group to the sn-2 position of the glycerol backbone. PA is then transferred to the inner mitochondrial membrane to continue cardiolipin synthesis. Fourth, magnesium-dependent phosphatidate cytidylyltransferase catalyzes the conversion of PA into CDP-diacylglycerol. Fifth, CDP-diacylglycerol--glycerol-3-phosphate 3-phosphatidyltransferase synthesizes phosphatidylglycerophosphate (PGP). Sixth, phosphatidylglycerophosphatase and protein-tyrosine phosphatase dephosphorylates PGP to form phosphatidylglycerol (PG). Last, cardiolipin synthase catalyzes the synthesis of cardiolipin by transferring a phosphatidyl group from a second CDP-diacylglycerol to PG. It requires a divalent metal cation cofactor.

Proteins:
Glycerol-3-phosphate dehydrogenase [NAD(+)], cytoplasmic (GPD1, P21695); 1-Acyl-sn-glycerol-3-phosphate acyltransferase epsilon (AGPAT5, Q9NUQ2); Phosphatidate cytidylyltransferase 2 (CDS2, O95674); CDP-diacylglycerol--glycerol-3-phosphate 3-phosphatidyltransferase, mitochondrial (PGS1, Q32NB8); Phosphatidylglycerophosphatase and protein-tyrosine phosphatase 1 (PTPMT1, Q8WUK0); Cardiolipin synthase (CRLS1, Q9UJA2); Glycerol-3-phosphate acyltransferase

Genes in the diagram:
GPAM

Metabolites:
Coenzyme A; Cytidine monophosphate; Cytidine triphosphate; Decanoyl-CoA; Dihydroxyacetone phosphate; Glycerol 3-phosphate; Hydrogen Ion; LysoPA(10:0/0:0); NAD; NADH; PA(10:0/13:0); PG(16:0/16:0); Phosphate; Pyrophosphate; Tridecanoyl-CoA; Water

Reactions among these elements:
1. Dihydroxyacetone phosphate + NADH => Glycerol 3-phosphate + NAD; catalysed by Glycerol-3-phosphate dehydrogenase [NAD(+)], cytoplasmic (GPD1)
2. Decanoyl-CoA + Glycerol 3-phosphate => Coenzyme A + LysoPA(10:0/0:0); catalysed by Glycerol-3-phosphate acyltransferase (GPAM), glycerol-3-phosphate acyltransferase
3. LysoPA(10:0/0:0) + Tridecanoyl-CoA => Coenzyme A + PA(10:0/13:0); catalysed by 1-Acyl-sn-glycerol-3-phosphate acyltransferase epsilon

References:
PMID 16678169, PMID 21173190, PMID 22409430, PMID 18238778, PMID 24549054, PMID 7772607, PMID 14702039, PMID 17974005